Galactose metabolism in Dyadobacter beijingensis DSM 21582
Subsystem of AGORA 1.03 Dyadobacter beijingensis DSM 21582, a genome-scale metabolic model of Dyadobacter beijingensis DSM 21582. It holds 8 reactions and 16 genes.

1. 2-dehydro-3-deoxygalactonokinase (DDGALK), EC 2.7.1.178, 2.7.1.58
   2-Dehydro-3-deoxy-D-galactonate + ATP → 2-Dehydro-3-deoxy-D-galactonate 6-phosphate + ADP + proton  (cytosol)
   Genes: g.29596.CDS.3466

2. 2-dehydro-3-deoxy-6-phosphogalactonate aldolase (DDPGALA), EC 4.1.2.21, 4.1.2.55
   2-Dehydro-3-deoxy-D-galactonate 6-phosphate ⇌ Glyceraldehyde 3-phosphate + pyruvate  (cytosol)
   Genes: g.29596.CDS.671

3. galactose-6-phosphate isomerase (GAL6PI)
   6-Phospho-D-galactose ⇌ D-Tagatose 6-phosphate  (cytosol)
   Genes: g.29596.CDS.430

4. b-galactosidase (LACZ), EC 3.2.1.108, 3.2.1.23
   Water + Lactose → D-Galactose + D-glucose  (cytosol)
   Genes: (g.29596.CDS.4782 or g.29596.CDS.4504 or g.29596.CDS.174 or g.29596.CDS.5693 or g.29596.CDS.1673 or g.29596.CDS.3163) or (g.29596.CDS.4782 or g.29596.CDS.4504 or g.29596.CDS.174 or g.29596.CDS.5693 or g.29596.CDS.1673 or g.29596.CDS.3163)

5. Galactokinase (GALK)
   ATP + D-Galactose → ADP + (2R,3R,4S,5R,6R)-3,4,5-trihydroxy-6-(hydroxymethyl)oxan-2-yl phosphate + proton  (cytosol)
   Genes: g.29596.CDS.520

6. UDPglucose-Hexose-1-Phosphate Uridylyltransferase (UGLT), EC 2.7.7.12
   (2R,3R,4S,5R,6R)-3,4,5-trihydroxy-6-(hydroxymethyl)oxan-2-yl phosphate + UDPglucose ⇌ D-Glucose 1-phosphate + UDP-D-galactose(2-)  (cytosol)

7. UTP-Glucose-1-Phosphate Uridylyltransferase (GALU)
   D-Glucose 1-phosphate + proton + UTP ⇌ Diphosphate + UDPglucose  (cytosol)
   Genes: g.29596.CDS.2629

8. UDPglucose 4-Epimerase (UDPG4E), EC 5.1.3.2
   UDPglucose ⇌ UDP-D-galactose(2-)  (cytosol)
   Genes: g.29596.CDS.1360 or g.29596.CDS.2443 or g.29596.CDS.222 or g.29596.CDS.1487 or g.29596.CDS.2872